Metabolic pathways - Cebidichthys violaceus (monkeyface prickleback) (part 7 of 12)
KEGG pathway cve01100
Organism: Cebidichthys violaceus (monkeyface prickleback) (Eukaryotes > Animals > Fishes > other Teleostei)
Projected from a reference pathway through KEGG orthologs, so not all of it need apply to this organism.

Further reactions:
  Carnosine <=> beta-Alanyl-N(pi)-methyl-L-histidine. S-Adenosyl-L-methionine + Carnosine <=> S-Adenosyl-L-homocysteine + beta-Alanyl-N(pi)-methyl-L-histidine (R02144, EC 2.1.1.22). Catalysed by carnosine N-methyltransferase: carnmt1 (137866770).
  beta-Alanine <=> Carnosine. Carnosine + H2O <=> beta-Alanine + L-Histidine (R01166, EC 3.4.13.18). Catalysed by cytosolic nonspecific dipeptidase: cndp2 (137872717).
  3-Oxopropanoate <=> beta-Alanine. beta-Alanine + 2-Oxoglutarate <=> 3-Oxopropanoate + L-Glutamate (R00908, EC 2.6.1.19). Catalysed by 4-aminobutyrate aminotransferase / (S)-3-amino-2-methylpropionate transaminase: abat.
  Propanoyl-CoA <=> (S)-Methylmalonyl-CoA. (S)-Methylmalonyl-CoA <=> Propanoyl-CoA + CO2 (R00923, EC 4.1.1.-). Catalysed by ethylmalonyl-CoA/methylmalonyl-CoA decarboxylase: echdc1 (137891142).
  Methylmalonate <=> (R)-Methylmalonyl-CoA. Methylmalonate + CoA + ATP <=> (R)-Methylmalonyl-CoA + AMP + Diphosphate (R03383, EC 6.2.1.-). Catalysed by malonyl-CoA/methylmalonyl-CoA synthetase: acsf3 (137887863).
  Propanoyl-CoA <=> 2-Methylacetoacetyl-CoA. Propanoyl-CoA + Acetyl-CoA <=> CoA + 2-Methylacetoacetyl-CoA (R00927, EC 2.3.1.16). Catalysed by acetyl-CoA acyltransferase 2: acaa2; acetyl-CoA acyltransferase: hadhb; acetyl-CoA acyltransferase 1: 137884666, 137890671.
  Propanoyl-CoA <=> Enzyme N6-(S-propyldihydrolipoyl)lysine. Propanoyl-CoA + Enzyme N6-(dihydrolipoyl)lysine <=> CoA + Enzyme N6-(S-propyldihydrolipoyl)lysine (R10998, EC 2.3.1.168). Catalysed by 2-oxoisovalerate dehydrogenase E2 component (dihydrolipoyl transacylase): dbt.
  2,5-Dichloro-4-oxohex-2-enedioate <=> 2,5-Dichloro-carboxymethylenebut-2-en-4-olide. 2,5-Dichloro-carboxymethylenebut-2-en-4-olide + H2O <=> 2,5-Dichloro-4-oxohex-2-enedioate (R06835, EC 3.1.1.45). Catalysed by carboxymethylenebutenolidase: cmbl (137871819).
  L-Glutamate <=> L-Glutamine. L-Glutamine + H2O <=> L-Glutamate + Ammonia (R00256, EC 3.5.1.2, 6.3.5.5). Catalysed by glutaminase: glsb (137868350), gls2b (137873934), 137878972, glsl (137881520), 137886959; carbamoyl-phosphate synthase / aspartate carbamoyltransferase / dihydroorotase: cad.
  2-Oxoglutaramate <=> 2-Oxoglutarate. 2-Oxoglutaramate + H2O <=> 2-Oxoglutarate + Ammonia (R00269, EC 3.5.1.3). Catalysed by omega-amidase: nit2 (137883811).
  L-Glutamate <=> (S)-1-Pyrroline-5-carboxylate. (S)-1-Pyrroline-5-carboxylate + NAD+ + 2 H2O <=> L-Glutamate + NADH + H+ (R00707, EC 1.2.1.88). Catalysed by 1-pyrroline-5-carboxylate dehydrogenase: aldh4a1.
  2-Oxoglutarate <=> L-Glutamate. L-Glutamate + NAD+ + H2O <=> 2-Oxoglutarate + Ammonia + NADH + H+ (R00243, EC 1.4.1.3). Catalysed by glutamate dehydrogenase (NAD(P)+): 137890292.
  Glycine + 2-Oxoglutarate <=> Glyoxylate + L-Glutamate. Glycine + H2O + Oxygen <=> Glyoxylate + Ammonia + Hydrogen peroxide (R00366, EC 1.4.3.3). Catalysed by D-amino-acid oxidase: 137867589.
  Glyoxylate <=> Glycolate. Glycolate + NADP+ <=> Glyoxylate + NADPH + H+ (R00465, EC 1.1.1.79). Catalysed by glyoxylate/hydroxypyruvate reductase: grhpra, grhprb.
  Glyoxylate <=> (4R)-4-Hydroxy-2-oxoglutarate. (4R)-4-Hydroxy-2-oxoglutarate <=> Pyruvate + Glyoxylate (R00471, EC 4.1.3.16). Catalysed by 4-hydroxy-2-oxoglutarate aldolase: 137874341, 137884641.
  (4R)-4-Hydroxy-2-oxoglutarate <=> L-erythro-4-Hydroxyglutamate. L-erythro-4-Hydroxyglutamate + 2-Oxoglutarate <=> (4R)-4-Hydroxy-2-oxoglutarate + L-Glutamate (R05052, EC 2.6.1.1). Catalysed by aspartate aminotransferase, cytoplasmic: got1l1, 137874339, got1; aspartate aminotransferase, mitochondrial: got2b.
  L-erythro-4-Hydroxyglutamate <=> L-1-Pyrroline-3-hydroxy-5-carboxylate. L-1-Pyrroline-3-hydroxy-5-carboxylate + NAD+ + 2 H2O <=> L-erythro-4-Hydroxyglutamate + NADH + H+ (R04444, EC 1.2.1.88). Catalysed by 1-pyrroline-5-carboxylate dehydrogenase: aldh4a1.
  L-erythro-4-Hydroxyglutamate <=> L-1-Pyrroline-3-hydroxy-5-carboxylate. L-1-Pyrroline-3-hydroxy-5-carboxylate + NADP+ + 2 H2O <=> L-erythro-4-Hydroxyglutamate + NADPH + H+ (R04445, EC 1.2.1.88). Catalysed by 1-pyrroline-5-carboxylate dehydrogenase: aldh4a1.
  L-erythro-4-Hydroxyglutamate <=> L-4-Hydroxyglutamate semialdehyde. L-erythro-4-Hydroxyglutamate + NADH + H+ <=> L-4-Hydroxyglutamate semialdehyde + NAD+ + H2O (R05051, EC 1.2.1.88). Catalysed by 1-pyrroline-5-carboxylate dehydrogenase: aldh4a1.
  L-Serine + Glyoxylate <=> Glycine + Hydroxypyruvate. L-Serine + Pyruvate <=> Hydroxypyruvate + L-Alanine (R00585, EC 2.6.1.51). Catalysed by alanine-glyoxylate transaminase / serine-glyoxylate transaminase / serine-pyruvate transaminase: agxtb, agxta.
  Pyridoxine <=> Pyridoxine phosphate. ATP + Pyridoxine <=> ADP + Pyridoxine phosphate (R01909, EC 2.7.1.35). Catalysed by pyridoxine kinase: 137888617, 137892571.
  Pyridoxine <=> Pyridoxine phosphate. Pyridoxine + Orthophosphate <=> Pyridoxine phosphate + H2O (R01911, EC 3.1.3.74). Catalysed by pyridoxal phosphatase: pdxp (137867060); pyridoxal phosphate phosphatase PHOSPHO2: phospho2 (137872483).
  Hydroxypyruvate <=> 2-Hydroxy-3-oxopropanoate (R01394, EC 5.3.1.22). Catalysed by hydroxypyruvate isomerase: hyi (137870473).
  Glycine <=> L-2-Amino-3-oxobutanoic acid. Acetyl-CoA + Glycine <=> CoA + L-2-Amino-3-oxobutanoic acid (R00371, EC 2.3.1.29). Catalysed by glycine C-acetyltransferase: gcat (137878744).
  L-Threonine <=> L-2-Amino-3-oxobutanoic acid. L-Threonine + NAD+ <=> L-2-Amino-3-oxobutanoic acid + NADH + H+ (R01465, EC 1.1.1.103). Catalysed by threonine 3-dehydrogenase: 137879180, tdh2 (137880406), tdh (137882399).
  L-Aspartate <=> N-Acetyl-L-aspartate. Acetyl-CoA + L-Aspartate <=> CoA + N-Acetyl-L-aspartate (R00487, EC 2.3.1.17). Catalysed by aspartate N-acetyltransferase: aspnat (137885883), 137890546.
  L-Aspartate <=> N-Acetyl-L-aspartate. N-Acetyl-L-aspartate + H2O <=> Acetate + L-Aspartate (R00488, EC 3.5.1.15). Catalysed by aspartoacylase: aspa (137876655).
  D-Aspartate <=> Oxaloacetate. D-Aspartate + H2O + Oxygen <=> Oxaloacetate + Ammonia + Hydrogen peroxide (R00359, EC 1.4.3.1). Catalysed by D-aspartate oxidase: ddo (137880262).
  Acetate <=> Acetyl adenylate. ATP + Acetate <=> Diphosphate + Acetyl adenylate (R00316, EC 6.2.1.1). Catalysed by acetyl-CoA synthetase: acss2l, 137882271, acss2, acss1.
  Acetyl adenylate <=> Acetyl-CoA. Acetyl adenylate + CoA <=> AMP + Acetyl-CoA (R00236, EC 6.2.1.1). Catalysed by acetyl-CoA synthetase: acss2l, 137882271, acss2, acss1.
  Acetaldehyde <=> Acetate. Acetaldehyde + NAD+ + H2O <=> Acetate + NADH + H+ (R00710, EC 1.2.1.3). Catalysed by aldehyde dehydrogenase (NAD+): aldh3a2b, 137876653, 137876670, 137890466, aldh16a1; aldehyde dehydrogenase family 9 member A1: aldh9a1b, aldh9a1a.1; aldehyde dehydrogenase family 7 member A1: aldh7a1.
  Acetaldehyde <=> Acetate. Acetaldehyde + NADP+ + H2O <=> Acetate + NADPH + H+ (R00711, EC 1.2.1.5). Catalysed by aldehyde dehydrogenase (NAD(P)+): aldh3b4, aldh3b1, 137888509, 137890749.
  Pyruvate <=> (R)-Lactate. (R)-Lactate + 2 Ferricytochrome c <=> Pyruvate + 2 Ferrocytochrome c + 2 H+ (R00197, EC 1.1.2.4). Catalysed by D-lactate dehydrogenase (cytochrome): ldhd (137881706).
  Acetyl phosphate <=> Acetate. Acetyl phosphate + H2O <=> Acetate + Orthophosphate (R00317, EC 3.6.1.7). Catalysed by acylphosphatase: acyp1 (137869525), 137888497.
  Pyruvate <=> Acetyl-CoA. Pyruvate + CoA + NAD+ <=> Acetyl-CoA + CO2 + NADH + H+ (R00209, EC 1.2.1.104). Catalysed by pyruvate dehydrogenase E1 component subunit alpha: pdha1b (137872062), pdha1a (137876323); pyruvate dehydrogenase E1 component subunit beta: pdhb (137880712); dihydrolipoyl dehydrogenase: dldh; pyruvate dehydrogenase E2 component (dihydrolipoyllysine-residue acetyltransferase): dlat (137876351).
  Pyruvate <=> (S)-Lactate. (S)-Lactate + NAD+ <=> Pyruvate + NADH + H+ (R00703, EC 1.1.1.27). Catalysed by L-lactate dehydrogenase: ldhba (137877335), ldhbb (137881074), ldha (137881483).
  Pyruvate <=> L-Cysteine. L-Cysteine + H2O <=> Hydrogen sulfide + Pyruvate + Ammonia (R00782, EC 4.4.1.1, 4.4.1.13). Catalysed by kynurenine---oxoglutarate transaminase / cysteine-S-conjugate beta-lyase / glutamine---phenylpyruvate transaminase: kyat1, 137869326, 137870524; cystathionine gamma-lyase: 137870328.
  L-Cystine <=> Thiocysteine. L-Cystine + H2O <=> Pyruvate + Ammonia + Thiocysteine (R02408, EC 4.4.1.1, 4.4.1.13). Catalysed by kynurenine---oxoglutarate transaminase / cysteine-S-conjugate beta-lyase / glutamine---phenylpyruvate transaminase: kyat1, 137869326, 137870524; cystathionine gamma-lyase: 137870328.
  L-Cysteate <=> 3-Sulfopyruvate. L-Cysteate + 2-Oxoglutarate <=> 3-Sulfopyruvate + L-Glutamate (R02433, EC 2.6.1.1). Catalysed by aspartate aminotransferase, cytoplasmic: got1l1, 137874339, got1; aspartate aminotransferase, mitochondrial: got2b.
  Pyruvate <=> Mercaptopyruvate. Mercaptopyruvate + Thioredoxin <=> Hydrogen sulfide + Pyruvate + Thioredoxin disulfide (R03105, EC 2.8.1.2). Catalysed by thiosulfate/3-mercaptopyruvate sulfurtransferase: 137878212, 137878603.
  Mercaptopyruvate <=> L-Cysteine. L-Cysteine + 2-Oxoglutarate <=> Mercaptopyruvate + L-Glutamate (R00895, EC 2.6.1.3). Catalysed by cysteine transaminase: zgc:110843 (137875240).
  3-Sulfinylpyruvate <=> 3-Sulfino-L-alanine. 3-Sulfino-L-alanine + 2-Oxoglutarate <=> 3-Sulfinylpyruvate + L-Glutamate (R02619, EC 2.6.1.1). Catalysed by aspartate aminotransferase, cytoplasmic: got1l1, 137874339, got1; aspartate aminotransferase, mitochondrial: got2b.
  L-Cysteine + [Enzyme]-cysteine <=> [Enzyme]-S-sulfanylcysteine. [Enzyme]-cysteine + L-Cysteine <=> [Enzyme]-S-sulfanylcysteine + L-Alanine (R07460, EC 2.8.1.7). Catalysed by cysteine desulfurase: nfs1 (137880558).
  3-Sulfino-L-alanine <=> Hypotaurine. 3-Sulfino-L-alanine <=> Hypotaurine + CO2 (R02466, EC 4.1.1.15, 4.1.1.29). Catalysed by glutamate decarboxylase: 137867845, gad2, 137892678, gad1b; sulfinoalanine decarboxylase / aspartate 1-decarboxylase: csad.
  Taurine <=> L-Cysteate. L-Cysteate <=> Taurine + CO2 (R01682, EC 4.1.1.15, 4.1.1.29). Catalysed by glutamate decarboxylase: 137867845, gad2, 137892678, gad1b; sulfinoalanine decarboxylase / aspartate 1-decarboxylase: csad.
  Hypotaurine <=> Taurine. Hypotaurine + NADPH + H+ + Oxygen <=> Taurine + NADP+ + H2O (R12959, EC 1.8.1.-). Catalysed by dimethylaniline monooxygenase (N-oxide forming) / hypotaurine monooxygenase: 137872261, 137872262, 137872264, 137872265, 137872266, 137872267.
  Mercaptopyruvate <=> L-Cysteine. L-Cysteine + 2-Oxoglutarate <=> Mercaptopyruvate + Glutamate (R00896, EC 2.6.1.1). Catalysed by aspartate aminotransferase, cytoplasmic: got1l1, 137874339, got1; aspartate aminotransferase, mitochondrial: got2b.
  Phosphoenolpyruvate <=> Pyruvate. Nucleoside triphosphate + Pyruvate <=> NDP + Phosphoenolpyruvate (R02320, EC 2.7.1.40). Catalysed by pyruvate kinase: pkmb, pkma, pklr.
  Oxaloacetate <=> L-Aspartate. L-Aspartate + H2O + Oxygen <=> Oxaloacetate + Ammonia + Hydrogen peroxide (R00357, EC 1.4.3.2). Catalysed by L-amino-acid oxidase: il4i1, 137874860, 137874861, 137874862.
  2-Oxoglutarate <=> Succinyl-CoA. 2-Oxoglutarate + CoA + NAD+ <=> Succinyl-CoA + CO2 + NADH + H+ (R08549, EC 1.2.1.105). Catalysed by 2-oxoglutarate dehydrogenase E1 component: ogdha, ogdhb, ogdhl; dihydrolipoyl dehydrogenase: dldh; 2-oxoglutarate dehydrogenase E2 component (dihydrolipoamide succinyltransferase): dlst, 137882361.
  D-Glutamate <=> D-Glutamine. D-Glutamine + H2O <=> D-Glutamate + Ammonia (R01579, EC 3.5.1.2). Catalysed by glutaminase: glsb, gls2b, 137878972, glsl, 137886959.
  D-Glutamate <=> 5-Oxo-D-proline. D-Glutamate <=> 5-Oxo-D-proline + H2O (R01583, EC 4.2.1.48). Catalysed by D-glutamate cyclase: dglucy (137877698).
  trans,trans-Farnesyl diphosphate <=> Squalene. 2 trans,trans-Farnesyl diphosphate + NADPH + H+ <=> Squalene + 2 Diphosphate + NADP+ (R06223, EC 2.5.1.21). Catalysed by farnesyl-diphosphate farnesyltransferase: fdft1.
  Lanosterol <=> 4,4-Dimethyl-5alpha-cholesta-8,14,24-trien-3beta-ol. Lanosterol + 6 Reduced ferredoxin + 6 H+ + 3 Oxygen <=> 4,4-Dimethyl-5alpha-cholesta-8,14,24-trien-3beta-ol + Formate + 6 Oxidized ferredoxin + 4 H2O (R12323, EC 1.14.15.36). Catalysed by sterol 14alpha-demethylase: cyp51a1.
  Zymosterol <=> 5alpha-Cholesta-7,24-dien-3beta-ol (R04804, EC 5.3.3.5). Catalysed by cholestenol Delta-isomerase: ebp.
  Desmosterol <=> Cholesterol. Cholesterol + NADP+ <=> Desmosterol + H+ + NADPH (R01457, EC 1.3.1.72). Catalysed by Delta24-sterol reductase: dhcr24.
  7-Dehydrodesmosterol <=> 7-Dehydrocholesterol. 7-Dehydrodesmosterol + NADPH + H+ <=> 7-Dehydrocholesterol + NADP+ (R07507, EC 1.3.1.72). Catalysed by Delta24-sterol reductase: dhcr24.
  Lathosterol <=> 5alpha-Cholesta-7,24-dien-3beta-ol. Lathosterol + NADP+ <=> 5alpha-Cholesta-7,24-dien-3beta-ol + NADPH + H+ (R05703, EC 1.3.1.72). Catalysed by Delta24-sterol reductase: dhcr24.
  2-Methylpropanoyl-CoA <=> 2-Methylprop-2-enoyl-CoA. 2-Methylpropanoyl-CoA + Acceptor <=> 2-Methylprop-2-enoyl-CoA + Reduced acceptor (R02661, EC 1.3.8.1, 1.3.8.5, 1.3.8.7, 1.3.99.-). Catalysed by butyryl-CoA dehydrogenase: acads; acyl-CoA dehydrogenase: acadm; short-chain 2-methylacyl-CoA dehydrogenase: acadsb; isobutyryl-CoA dehydrogenase: acad8 (137876466).
  2-Methylprop-2-enoyl-CoA <=> (S)-3-Hydroxyisobutyryl-CoA. 2-Methylprop-2-enoyl-CoA + H2O <=> (S)-3-Hydroxyisobutyryl-CoA (R04224, EC 4.2.1.17). Catalysed by enoyl-CoA hydratase: echs1; enoyl-CoA hydratase / 3-hydroxyacyl-CoA dehydrogenase / 3,2-trans-enoyl-CoA isomerase: ehhadh; enoyl-CoA hydratase / long-chain 3-hydroxyacyl-CoA dehydrogenase: hadhab.
  (S)-3-Hydroxyisobutyryl-CoA <=> (S)-3-Hydroxyisobutyrate. (S)-3-Hydroxyisobutyryl-CoA + H2O <=> CoA + (S)-3-Hydroxyisobutyrate (R05064, EC 3.1.2.4). Catalysed by 3-hydroxyisobutyryl-CoA hydrolase: hibch.
  (S)-3-Hydroxyisobutyrate <=> (S)-Methylmalonate semialdehyde. (S)-3-Hydroxyisobutyrate + NAD+ <=> (S)-Methylmalonate semialdehyde + NADH + H+ (R05066, EC 1.1.1.31). Catalysed by 3-hydroxyisobutyrate dehydrogenase: hibadha (137872661), hibadhb (137891506).
  (S)-Methylmalonate semialdehyde <=> Propanoyl-CoA. (S)-Methylmalonate semialdehyde + CoA + NAD+ <=> Propanoyl-CoA + CO2 + NADH + H+ (R00935, EC 1.2.1.27). Catalysed by malonate-semialdehyde dehydrogenase (acetylating) / methylmalonate-semialdehyde dehydrogenase: 137869541, 137871246.
  (S)-Methylmalonate semialdehyde <=> Methylmalonate. (S)-Methylmalonate semialdehyde + NAD+ + H2O <=> Methylmalonate + NADH + H+ (R03869, EC 1.2.1.3). Catalysed by aldehyde dehydrogenase (NAD+): aldh3a2b, 137876653, 137876670, 137890466, aldh16a1; aldehyde dehydrogenase family 9 member A1: aldh9a1b, aldh9a1a.1; aldehyde dehydrogenase family 7 member A1: aldh7a1.
  (S)-Methylmalonate semialdehyde <=> Methylmalonate. Methylmalonate + Hydrogen peroxide <=> (S)-Methylmalonate semialdehyde + Oxygen + H2O (R03871, EC 1.2.3.1). Catalysed by aldehyde oxidase: aox6.
  (S)-Methylmalonate semialdehyde <=> L-3-Aminoisobutanoate. L-3-Aminoisobutanoate + 2-Oxoglutarate <=> (S)-Methylmalonate semialdehyde + L-Glutamate (R04188, EC 2.6.1.22). Catalysed by 4-aminobutyrate aminotransferase / (S)-3-amino-2-methylpropionate transaminase: abat.
  2-Methylpropanoyl-CoA <=> [Dihydrolipoyllysine-residue (2-methylpropanoyl)transferase] S-(2-methylpropanoyl)dihydrolipoyllysine. 2-Methylpropanoyl-CoA + Enzyme N6-(dihydrolipoyl)lysine <=> CoA + [Dihydrolipoyllysine-residue (2-methylpropanoyl)transferase] S-(2-methylpropanoyl)dihydrolipoyllysine (R02662, EC 2.3.1.168). Catalysed by 2-oxoisovalerate dehydrogenase E2 component (dihydrolipoyl transacylase): dbt.
  (9Z,12Z,15Z)-Octadecatrienoic acid <=> Phosphatidylcholine. Phosphatidylcholine + H2O <=> 1-Acyl-sn-glycero-3-phosphocholine + (9Z,12Z,15Z)-Octadecatrienoic acid (R07859, EC 3.1.1.4). Catalysed by secretory phospholipase A2: 137866386, pla2g1b (137866760), 137867163, 137868918, 137868919, pla2g3 (137869193), 137869194, proca1 (137875886), pla2g12b (137882558), pla2g12a (137884929), pla2g10 (137885617); phospholipase B1, membrane-associated: 137870896, si:dkey-177p2.18 (137871416), 137877785, 137877889; cytosolic phospholipase A2: pla2g4ab (137870387), 137871420, 137878532, 137882504; calcium-independent phospholipase A2: pla2g6 (137866674); HRAS-like suppressor 3: 137875570, 137877891, plaat1l (137878823).
  Phosphatidylcholine <=> Phosphatidate. Phosphatidylcholine + H2O <=> Phosphatidate + Choline (R01310, EC 3.1.4.4). Catalysed by phospholipase D1/2: pld1a (137866418), pld1b (137872011), pld2 (137876572); phospholipase D3/4: pld3 (137874430), pld7 (137875210), 137880522.
  Phosphatidylcholine <=> Phosphatidylserine. Phosphatidylcholine + L-Serine <=> Phosphatidylserine + Choline (R07377). Catalysed by phosphatidylserine synthase 1: ptdss1b (137886257), ptdss1a (137891408).
  (9Z,12Z,15Z)-Octadecatrienoic acid <=> Phosphatidylcholine. Phosphatidylcholine + H2O <=> 2-Acyl-sn-glycero-3-phosphocholine + (9Z,12Z,15Z)-Octadecatrienoic acid (R07860, EC 3.1.1.32). Catalysed by HRAS-like suppressor 3: 137875570, 137877891, plaat1l.
  Phenylpyruvate <=> 2-Hydroxyphenylacetate. Phenylpyruvate + Oxygen <=> 2-Hydroxyphenylacetate + CO2 (R01372, EC 1.13.11.27). Catalysed by 4-hydroxyphenylpyruvate dioxygenase: hpdb, hpda.
  Phenylpyruvate <=> 2-Hydroxy-3-phenylpropenoate (R01378, EC 5.3.2.1). Catalysed by phenylpyruvate tautomerase: 137875519, mif (137875520).
  L-Phenylalanine <=> Phenylpyruvate. L-Phenylalanine + H2O + Oxygen <=> Phenylpyruvate + Ammonia + Hydrogen peroxide (R00689, EC 1.4.3.2). Catalysed by L-amino-acid oxidase: il4i1, 137874860, 137874861, 137874862.
  Phenylacetic acid <=> Phenylacetaldehyde. Phenylacetaldehyde + NAD+ + H2O <=> Phenylacetic acid + NADH + H+ (R02536, EC 1.2.1.5). Catalysed by aldehyde dehydrogenase (NAD(P)+): aldh3b4, aldh3b1, 137888509, 137890749.
  Phenylacetic acid <=> Phenylacetaldehyde. Phenylacetaldehyde + NADP+ + H2O <=> Phenylacetic acid + NADPH + H+ (R02537, EC 1.2.1.5). Catalysed by aldehyde dehydrogenase (NAD(P)+): aldh3b4, aldh3b1, 137888509, 137890749.
  3-Fumarylpyruvate <=> Fumarate + Pyruvate. 3-Fumarylpyruvate + H2O <=> Fumarate + Pyruvate (R01085, EC 3.7.1.5). Catalysed by acylpyruvate hydrolase: fahd1 (137878711).
  Gentisate aldehyde <=> 2,5-Dihydroxybenzoate. 2,5-Dihydroxybenzoate + Hydrogen peroxide <=> Gentisate aldehyde + Oxygen + H2O (R02657, EC 1.2.3.1). Catalysed by aldehyde oxidase: aox6.
  L-Phenylalanine <=> Phenethylamine. L-Phenylalanine <=> Phenethylamine + CO2 (R00699, EC 4.1.1.28). Catalysed by aromatic-L-amino-acid/L-tryptophan decarboxylase: ddc.
  L-Phenylalanine <=> L-Tyrosine. Tetrahydrobiopterin + L-Phenylalanine + Oxygen <=> Dihydrobiopterin + L-Tyrosine + H2O (R01795, EC 1.14.16.1). Catalysed by phenylalanine-4-hydroxylase: pah (137877355).
  L-Tyrosine + 3,4-Dihydroxy-L-phenylalanine <=> Dopaquinone. 3,4-Dihydroxy-L-phenylalanine + L-Tyrosine + Oxygen <=> Dopaquinone + 3,4-Dihydroxy-L-phenylalanine + H2O (R02078, EC 1.14.18.1). Catalysed by tyrosinase: 137876404, tyr.
  3-(4-Hydroxyphenyl)pyruvate <=> 2-Hydroxy-3-(4-hydroxyphenyl)propenoate (R03342, EC 5.3.2.1). Catalysed by phenylpyruvate tautomerase: 137875519, mif.
  4-Hydroxyphenylacetaldehyde <=> 4-Hydroxyphenylacetate. 4-Hydroxyphenylacetaldehyde + NAD+ + H2O <=> 4-Hydroxyphenylacetate + NADH + H+ (R02695, EC 1.2.1.5). Catalysed by aldehyde dehydrogenase (NAD(P)+): aldh3b4, aldh3b1, 137888509, 137890749.
  4-Hydroxyphenylacetaldehyde <=> 4-Hydroxyphenylacetate. 4-Hydroxyphenylacetaldehyde + NADP+ + H2O <=> 4-Hydroxyphenylacetate + NADPH + H+ (R02697, EC 1.2.1.5). Catalysed by aldehyde dehydrogenase (NAD(P)+): aldh3b4, aldh3b1, 137888509, 137890749.
  Mandelonitrile <=> Prunasin. Prunasin + H2O <=> Mandelonitrile + D-Glucose (R02558, EC 3.2.1.21). Catalysed by beta-glucosidase: gba3 (137874906).
  Prunasin <=> Amygdalin. Prunasin + D-Glucose <=> Amygdalin + H2O (R02985, EC 3.2.1.21). Catalysed by beta-glucosidase: gba3.
  Quercetin <=> Isoquercitrin. Isoquercitrin + H2O <=> Quercetin + beta-D-Glucose (R13065, EC 3.2.1.21). Catalysed by beta-glucosidase: gba3.
  4-Coumaryl alcohol <=> p-Hydroxyphenyl lignin (R04007, EC 1.11.1.7). Catalysed by peroxiredoxin 6: 137866139, prdx6 (137872269).
  Coniferyl alcohol <=> Guaiacyl lignin (R02596, EC 1.11.1.7). Catalysed by peroxiredoxin 6: 137866139, prdx6.
  Sinapyl alcohol <=> Syringyl lignin (R03919, EC 1.11.1.7). Catalysed by peroxiredoxin 6: 137866139, prdx6.
  cis-Aconitate <=> Itaconate. cis-Aconitate <=> Itaconate + CO2 (R02243, EC 4.1.1.6). Catalysed by aconitate decarboxylase: acod1 (137866313), irg1l (137875888).
  Citrate <=> beta-Citryl-L-glutamate. ATP + Citrate + L-Glutamate <=> ADP + Orthophosphate + beta-Citryl-L-glutamate (R10677, EC 6.3.1.17). Catalysed by beta-citrylglutamate/N-acetylaspartylglutamate synthase: rimkla (137889322).
  3-Phospho-D-glyceroyl phosphate <=> 2,3-Bisphospho-D-glycerate (R01662, EC 5.4.2.4). Catalysed by bisphosphoglycerate/phosphoglycerate mutase: bpgm.
  2,3-Bisphospho-D-glycerate <=> 3-Phospho-D-glycerate. 2,3-Bisphospho-D-glycerate + Protein histidine <=> 3-Phospho-D-glycerate + Protein N(tau)-phospho-L-histidine (R01516, EC 5.4.2.11). Catalysed by bisphosphoglycerate/phosphoglycerate mutase: bpgm.
  2,3-Bisphospho-D-glycerate <=> 2-Phospho-D-glycerate. 2,3-Bisphospho-D-glycerate + H2O <=> 2-Phospho-D-glycerate + Orthophosphate (R09532, EC 3.1.3.80). Catalysed by multiple inositol-polyphosphate phosphatase / 2,3-bisphosphoglycerate 3-phosphatase: 137880092, 137880101, minpp1b (137886741).
  D-Ribulose 5-phosphate <=> D-Ribulose. ATP + D-Ribulose <=> ADP + D-Ribulose 5-phosphate (R01526, EC 2.7.1.47). Catalysed by D-ribulokinase: fggy (137866065).
  GTP <=> GMP. GTP + H2O <=> GMP + Diphosphate (R00426, EC 3.6.1.9). Catalysed by ectonucleotide pyrophosphatase/phosphodiesterase family member 1/3: 137872911, enpp1.
  GMP <=> GDP. GDP + H2O <=> GMP + Orthophosphate (R00328, EC 3.6.1.5, 3.6.1.6). Catalysed by apyrase: entpd3, 137892016; ectonucleoside triphosphate diphosphohydrolase 5/6: entpd5a (137869538), entpd5b (137871245), entpd6 (137890293); soluble calcium-activated nucleotidase 1: cant1a (137878222), cant1b (137886603); ectonucleoside triphosphate diphosphohydrolase 4: entpd4 (137867300).
  GDP <=> GTP. GTP + H2O <=> GDP + Orthophosphate (R00335, EC 3.6.1.5). Catalysed by apyrase: entpd3, 137892016.
  Guanosine 3'-diphosphate 5'-triphosphate <=> Guanosine 3',5'-bis(diphosphate). Guanosine 3'-diphosphate 5'-triphosphate + H2O <=> Guanosine 3',5'-bis(diphosphate) + Orthophosphate (R03409, EC 3.6.1.11). Catalysed by exopolyphosphatase: prune1 (137887173).
  Guanosine 3',5'-bis(diphosphate) <=> GDP. Guanosine 3',5'-bis(diphosphate) + H2O <=> GDP + Diphosphate (R00336, EC 3.1.7.2). Catalysed by guanosine-3',5'-bis(diphosphate) 3'-pyrophosphohydrolase: hddc3 (137882175).
  GDP <=> GTP. GTP + Pyruvate <=> GDP + Phosphoenolpyruvate (R00430, EC 2.7.1.40). Catalysed by pyruvate kinase: pkmb, pkma, pklr.
  GTP <=> 3',5'-Cyclic GMP. GTP <=> 3',5'-Cyclic GMP + Diphosphate (R00434, EC 4.6.1.1, 4.6.1.2). Catalysed by guanylate cyclase, other: 137875437; adenylate cyclase 1: adcy1a (137883576), 137892747; adenylate cyclase 2: 137884640, adcy2a (137891468); adenylate cyclase 3: 137870816, adcy3a (137890997); adenylate cyclase 5: adcy5 (137891904); adenylate cyclase 6: 137886951, 137889047; adenylate cyclase 7: adcy7 (137887302); adenylate cyclase 8: si:dkey-206f10.1 (137882262), adcy8 (137884354); adenylate cyclase 9: 137878219, adcy9a (137884771); guanylate cyclase soluble subunit alpha: gucy1a2 (137871727), gucy1a1 (137884761); guanylate cyclase soluble subunit beta: gucy1b2 (137868124), gucy1b1 (137884762); heat-stable enterotoxin receptor: gucy2ca (137878458); guanylate cyclase 2D/E: 137874854; guanylate cyclase 2F: gucy2f (137870182), gc2 (137874881); atrial natriuretic peptide receptor 1: npr1b (137887131), 137889398; atrial natriuretic peptide receptor 2: 137870590, 137874443, npr2 (137888922).
  3',5'-Cyclic GMP <=> GMP. 3',5'-Cyclic GMP + H2O <=> GMP (R01234, EC 3.1.4.17, 3.1.4.35). Catalysed by rod cGMP-specific 3',5'-cyclic phosphodiesterase subunit alpha: pde6a (137875828); cGMP-inhibited 3',5'-cyclic phosphodiesterase B: pde3b (137887451); dual 3',5'-cyclic-AMP and -GMP phosphodiesterase 11: pde11a (137868171), pde11al (137891141); calcium/calmodulin-dependent 3',5'-cyclic nucleotide phosphodiesterase: 137866337, 137871592, 137873870, 137892620; rod cGMP-specific 3',5'-cyclic phosphodiesterase subunit beta: pde6b (137868838); cone cGMP-specific 3',5'-cyclic phosphodiesterase subunit alpha': 137878342; retinal rod rhodopsin-sensitive cGMP 3',5'-cyclic phosphodiesterase subunit delta: pde6d (137871517); retinal rod rhodopsin-sensitive cGMP 3',5'-cyclic phosphodiesterase subunit gamma: pde6gb (137878410), 137885049; retinal cone rhodopsin-sensitive cGMP 3',5'-cyclic phosphodiesterase subunit gamma: 137885042, 137886328; high affinity cGMP-specific 3',5'-cyclic phosphodiesterase 9: pde9ac (137872517), 137879228, pde9aa (137883606), si:dkey-219c10.4 (137883629); cGMP-specific 3',5'-cyclic phosphodiesterase: pde5ab (137874789), pde5aa (137885074); cGMP-dependent 3',5'-cyclic phosphodiesterase: pde2a (137871498); cAMP and cAMP-inhibited cGMP 3',5'-cyclic phosphodiesterase 10: pde10a (137882463); cGMP-inhibited 3',5'-cyclic phosphodiesterase A: pde3a (137871956), 137881295.
  Guanine <=> GMP. GMP + Diphosphate <=> Guanine + 5-Phospho-alpha-D-ribose 1-diphosphate (R01229, EC 2.4.2.8). Catalysed by hypoxanthine phosphoribosyltransferase: hprt1 (137875231), hprt1l (137880831).
  Xanthine <=> Xanthosine 5'-phosphate. Xanthosine 5'-phosphate + Diphosphate <=> Xanthine + 5-Phospho-alpha-D-ribose 1-diphosphate (R02142, EC 2.4.2.8). Catalysed by hypoxanthine phosphoribosyltransferase: hprt1, hprt1l.
  Xanthosine 5'-phosphate <=> Xanthosine. Xanthosine 5'-phosphate + H2O <=> Xanthosine + Orthophosphate (R02719, EC 3.1.3.5). Catalysed by 5'-nucleotidase: 137868058, nt5c2l1, 137870885, 137880504, 137885440, 137886458, 137886520, nt5c1aa; 5'-nucleotidase: 137877543, 137884515.
  Xanthosine <=> Xanthine. Xanthosine + Orthophosphate <=> Xanthine + alpha-D-Ribose 1-phosphate (R02297, EC 2.4.2.1). Catalysed by purine-nucleoside phosphorylase: pnp4a, pnp5a, pnp4b, pnp5b, pnp6.
  1,7-Dimethylxanthine <=> 5-Acetylamino-6-formylamino-3-methyluracil (R07940, EC 2.3.1.5). Catalysed by arylamine N-acetyltransferase: 137887500, 137887513, 137887581, 137887630.
  1,7-Dimethylxanthine <=> 1,7-Dimethyluric acid. 1,7-Dimethylxanthine + Oxygen + H2O <=> 1,7-Dimethyluric acid + Hydrogen peroxide (R07977, EC 1.17.3.2). Catalysed by xanthine dehydrogenase/oxidase: xdh.
  Deoxyguanosine <=> dGMP. ATP + Deoxyguanosine <=> ADP + dGMP (R01967, EC 2.7.1.113). Catalysed by deoxycitidine/deoxyadenosine/deoxyguanosine kinase: dck (137868699); deoxyguanosine kinase: dguok (137867012).
  Deoxyguanosine <=> dGMP. dGMP + H2O <=> Deoxyguanosine + Orthophosphate (R01968, EC 3.1.3.5, 3.1.3.89). Catalysed by 5'-nucleotidase: 137868058, nt5c2l1, 137870885, 137880504, 137885440, 137886458, 137886520, nt5c1aa; 5'-deoxynucleotidase: hddc2 (137871188); 5'-nucleotidase: 137877543, 137884515.
  Deoxyguanosine <=> Guanine. Deoxyguanosine + Orthophosphate <=> Guanine + 2-Deoxy-D-ribose 1-phosphate (R01969, EC 2.4.2.1). Catalysed by purine-nucleoside phosphorylase: pnp4a, pnp5a, pnp4b, pnp5b, pnp6.
  Dihydrofolate <=> Folate. Dihydrofolate + NAD+ <=> Folate + NADH + H+ (R02235, EC 1.5.1.3). Catalysed by dihydrofolate reductase: zgc:153031, dhfr.
  Folate <=> Tetrahydrofolate. Tetrahydrofolate + 2 NAD+ <=> Folate + 2 NADH + 2 H+ (R00937, EC 1.5.1.3). Catalysed by dihydrofolate reductase: zgc:153031, dhfr.
  Tetrahydrofolate <=> 10-Formyltetrahydrofolate. 10-Formyltetrahydrofolate + NADP+ + H2O <=> Tetrahydrofolate + CO2 + NADPH + H+ (R00941, EC 1.5.1.6). Catalysed by formyltetrahydrofolate dehydrogenase: aldh1l1 (137874055), aldh1l2 (137877271).
  5,10-Methylenetetrahydrofolate <=> 5-Methyltetrahydrofolate. 5-Methyltetrahydrofolate + NADP+ <=> 5,10-Methylenetetrahydrofolate + NADPH + H+ (R01224, EC 1.5.1.53). Catalysed by methylenetetrahydrofolate reductase (NADPH): mthfr (137889730).
  Tetrahydrofolate <=> Folinic acid. Folinic acid + L-Glutamate <=> Tetrahydrofolate + N-Formyl-L-glutamate (R03189, EC 2.1.2.5). Catalysed by glutamate formiminotransferase / formiminotetrahydrofolate cyclodeaminase: ftcd.
  Folinic acid <=> 5,10-Methenyltetrahydrofolate. ATP + Folinic acid + H+ <=> ADP + Orthophosphate + 5,10-Methenyltetrahydrofolate (R02301, EC 6.3.3.2). Catalysed by 5-formyltetrahydrofolate cyclo-ligase: mthfs (137887645).
  5,10-Methenyltetrahydrofolate <=> 5-Formiminotetrahydrofolate. 5-Formiminotetrahydrofolate + H+ <=> 5,10-Methenyltetrahydrofolate + Ammonia (R02302, EC 4.3.1.4). Catalysed by glutamate formiminotransferase / formiminotetrahydrofolate cyclodeaminase: ftcd.
  Tetrahydrofolate <=> 10-Formyltetrahydrofolate. L-Methionyl-tRNA + 10-Formyltetrahydrofolate <=> Tetrahydrofolate + N-Formylmethionyl-tRNA (R03940, EC 2.1.2.9). Catalysed by methionyl-tRNA formyltransferase: mtfmt (137872474).
  Tetrahydrofolate <=> 5,10-Methenyltetrahydrofolate. 5'-Phosphoribosylglycinamide + 5,10-Methenyltetrahydrofolate + H2O <=> 5'-Phosphoribosyl-N-formylglycinamide + Tetrahydrofolate (R04326, EC 2.1.2.2). Catalysed by phosphoribosylamine--glycine ligase / phosphoribosylglycinamide formyltransferase / phosphoribosylformylglycinamidine cyclo-ligase: gart.
  Folate <=> Tetrahydrofolate. Tetrahydrofolate + 2 NADP+ <=> Folate + 2 NADPH + 2 H+ (R00940, EC 1.5.1.3). Catalysed by dihydrofolate reductase: zgc:153031, dhfr.
  Dihydrofolate <=> Folate. Dihydrofolate + NADP+ <=> Folate + NADPH + H+ (R02236, EC 1.5.1.3). Catalysed by dihydrofolate reductase: zgc:153031, dhfr.
  L-Methionine <=> 4-Methylthio-2-oxobutanoic acid. L-Methionine + H2O + Oxygen <=> 4-Methylthio-2-oxobutanoic acid + Ammonia + Hydrogen peroxide (R00648, EC 1.4.3.2). Catalysed by L-amino-acid oxidase: il4i1, 137874860, 137874861, 137874862.
  Methanethiol <=> Hydrogen sulfide. Methanethiol + Oxygen + H2O <=> Hydrogen sulfide + Formaldehyde + Hydrogen peroxide (R01851, EC 1.8.3.4). Catalysed by methanethiol oxidase: selenbp1 (137887158).
  Thiosulfate <=> Sulfite. Thiosulfate + Cyanide ion <=> Sulfite + Thiocyanate (R01931, EC 2.8.1.1). Catalysed by thiosulfate/3-mercaptopyruvate sulfurtransferase: 137878212, 137878603.
  ADP <=> AMP. ADP + H2O <=> AMP + Orthophosphate (R00122, EC 3.6.1.5). Catalysed by apyrase: entpd3, 137892016.
  AMP <=> Adenosine. ATP + Adenosine <=> ADP + AMP (R00185, EC 2.7.1.20). Catalysed by adenosine kinase: adka (137881507).
  Adenosine <=> Adenine. Adenosine + Orthophosphate <=> Adenine + alpha-D-Ribose 1-phosphate (R01561, EC 2.4.2.1). Catalysed by purine-nucleoside phosphorylase: pnp4a, pnp5a, pnp4b, pnp5b, pnp6; purine-nucleoside/S-methyl-5'-thioadenosine phosphorylase / adenosine deaminase: lacc1.
  AMP <=> Adenine. AMP + Diphosphate <=> Adenine + 5-Phospho-alpha-D-ribose 1-diphosphate (R00190, EC 2.4.2.7). Catalysed by adenine phosphoribosyltransferase: aprt (137877535).
  P1,P4-Bis(5'-adenosyl)tetraphosphate <=> ATP. P1,P4-Bis(5'-adenosyl)tetraphosphate + H2O <=> ATP + AMP (R00184, EC 3.6.1.17). Catalysed by bis(5'-nucleosidyl)-tetraphosphatase: nudt2 (137879350).
  ATP <=> AMP. ATP + H2O <=> AMP + Diphosphate (R00087, EC 3.6.1.9). Catalysed by ectonucleotide pyrophosphatase/phosphodiesterase family member 1/3: 137872911, enpp1.
  ATP <=> 3',5'-Cyclic AMP. ATP <=> 3',5'-Cyclic AMP + Diphosphate (R00089, EC 4.6.1.1). Catalysed by adenylate cyclase 1: adcy1a, 137892747; adenylate cyclase 2: 137884640, adcy2a; adenylate cyclase 3: 137870816, adcy3a; adenylate cyclase 5: adcy5; adenylate cyclase 6: 137886951, 137889047; adenylate cyclase 7: adcy7; adenylate cyclase 8: si:dkey-206f10.1, adcy8; adenylate cyclase 9: 137878219, adcy9a.
